Pathway: Nitrogen cycle - Microbacterium horticulturae
KEGG pathway mhot01310
Organism: Microbacterium horticulturae (Prokaryotes > Bacteria > Actinomycetota > Microbacterium)
Genes are placed on KEGG's reference pathway by orthology. The organism may not use every step.
Only part of this genome's gene assignments is listed here.
Class: Pathway map

Reactions
* Nitrite => Nitric oxide. Nitric oxide + H2O + Ferricytochrome c <=> Nitrite + Ferrocytochrome c + H+ (R00783, EC 1.7.2.1). Catalysed by nitrite reductase (NO-forming): PU630_11475.
* Nitrite => Nitric oxide. Nitric oxide + H2O + Oxidized azurin <=> Nitrite + Reduced azurin + H+ (R00785, EC 1.7.2.1). Catalysed by nitrite reductase (NO-forming): PU630_11475.
* Nitrate => Nitrite. Nitrite + Acceptor + H2O <=> Nitrate + Reduced acceptor (R00798, EC 1.7.99.-). Catalysed by nitrate reductase / nitrite oxidoreductase, beta subunit: narH (PU630_04025); nitrate reductase gamma subunit: narI (PU630_04015).
* Nitrate => Nitrite. Nitrate + Hydroquinone <=> Nitrite + Quinone + H2O (R09497, EC 1.7.5.1). Catalysed by nitrate reductase / nitrite oxidoreductase, beta subunit: narH; nitrate reductase gamma subunit: narI.
